Transport in an organism or community that the file does not name (part 2 of 2)
Subsystem of SRR9221959.asm1 (Gibbons-Lab/2021_microbiome_course_data), a genome-scale metabolic model of an organism or community that the file does not name. It holds 179 reactions and 162 genes.
The model file names no subsystems; reactions are grouped by the subsystem or pathway that their identifiers have in BiGG, VMH, KEGG or MetaCyc, so a group may be only a fragment of its pathway.

93. L-leucine transport in via sodium symport (LEUt4rpp)
   L-Leucine [periplasm] + Sodium [periplasm] ⇌ L-Leucine [cytosol] + Sodium [cytosol]
   Genes: k79_138_82

94. L leucine reversible transport via proton symport (LEUt2r)
   H+ [extracellular space] + L-Leucine [extracellular space] → H+ [cytosol] + L-Leucine [cytosol]
   Genes: k79_138_82

95. Laminoribiose transport via ABC-transporter (LMN2abc)
   ATP [cytosol] + H2O [cytosol] + Laminaribiose [extracellular space] → ADP [cytosol] + H+ [cytosol] + Laminaribiose [cytosol] + Phosphate [cytosol]
   Genes: k79_31_1 and k79_31_2

96. MALTHPabc
   ATP [cytosol] + H2O [cytosol] + Maltoheptaose [extracellular space] → ADP [cytosol] + H+ [cytosol] + Maltoheptaose [cytosol] + Phosphate [cytosol]
   Genes: k79_142_34 and k79_4_3

97. Maltohexaose transport via ABC system (MALTHXabc)
   ATP [cytosol] + H2O [cytosol] + Maltohexaose [extracellular space] → ADP [cytosol] + H+ [cytosol] + Maltohexaose [cytosol] + Phosphate [cytosol]
   Genes: k79_31_1 and k79_31_2 and k79_4_3

98. Maltotriose transport via ABC system (MALTTRabc), EC 3.6.3
   ATP [cytosol] + H2O [cytosol] + Maltotriose [extracellular space] → ADP [cytosol] + H+ [cytosol] + Maltotriose [cytosol] + Phosphate [cytosol]
   Genes: k79_31_2 or (k79_31_1 and k79_31_2) or (k79_31_1 and k79_31_2 and k79_4_3)

99. Maltose transport via ABC system (MALTabc), EC 3.6.3.19
   ATP [cytosol] + H2O [cytosol] + Maltose [extracellular space] → ADP [cytosol] + H+ [cytosol] + Maltose [cytosol] + Phosphate [cytosol]
   Genes: k79_31_2 or k79_4_3 or (k79_142_33 and k79_142_34) or (k79_142_33 and k79_88_43) or (k79_142_34 and k79_4_3) or (k79_31_1 and k79_31_2) or (k79_142_32 and k79_142_33 and k79_142_34 and k79_4_3)

100. Maltose transport via PEP:Pyr PTS (MALTpts)
   Maltose [extracellular space] + Phosphoenolpyruvate [cytosol] → Maltose 6'-phosphate [cytosol] + Pyruvate [cytosol]
   Genes: (k79_140_19 and k79_140_20) or (k79_140_21 and k79_140_22) or (k79_140_19 and k79_140_21 and k79_140_22 and k79_19_74)

101. Malate HNa lactate antiporter (MALt10)
   2 H+ [extracellular space] + L-Lactate [cytosol] + L-Malate [extracellular space] + Sodium [cytosol] → 2 H+ [cytosol] + L-Lactate [extracellular space] + L-Malate [cytosol] + Sodium [extracellular space]
   Genes: k79_59_16

102. L malate reversible transport via proton symport (MALt2r)
   H+ [extracellular space] + L-Malate [extracellular space] → H+ [cytosol] + L-Malate [cytosol]
   Genes: k79_38_107

103. Mannobiose transport via ABC transporter (MANBabc)
   ATP [cytosol] + H2O [cytosol] + Mannobiose (beta-1,4) [extracellular space] → ADP [cytosol] + H+ [cytosol] + Mannobiose (beta-1,4) [cytosol] + Phosphate [cytosol]
   Genes: k79_140_77

104. Mannotriose transport via ABC transporter (MANTRabc)
   ATP [cytosol] + H2O [cytosol] + Mannotriose (beta-1,4) [extracellular space] → ADP [cytosol] + H+ [cytosol] + Mannotriose (beta-1,4) [cytosol] + Phosphate [cytosol]
   Genes: k79_140_77

105. D-mannose transport via PEP:Pyr PTS (MANpts)
   D-Mannose [extracellular space] + Phosphoenolpyruvate [cytosol] → D-Mannose 6-phosphate [cytosol] + Pyruvate [cytosol]
   Genes: k79_2_16 or (k79_106_7 and k79_131_3) or (k79_131_2 and k79_131_3) or (k79_131_2 and k79_131_4) or (k79_140_21 and k79_140_22) or (k79_131_2 and k79_131_3 and k79_131_4) or (k79_131_2 and k79_140_21 and k79_140_22) or (k79_131_3 and k79_140_21 and k79_140_22) or (k79_140_21 and k79_140_22 and k79_84_30) or (k79_140_19 and k79_140_21 and k79_140_22 and k79_84_30)

106. Melibiose transport via ABC system (import) (MELIBabc)
   ATP [cytosol] + H2O [cytosol] + Melibiose [extracellular space] → ADP [cytosol] + H+ [cytosol] + Melibiose [cytosol] + Phosphate [cytosol]
   Genes: k79_31_1 and k79_31_2

107. L-Methionine S-oxide transport via ABC system (METSOX1abc)
   ATP [cytosol] + H2O [cytosol] + L-Methionine Sulfoxide [extracellular space] → ADP [cytosol] + H+ [cytosol] + L-Methionine Sulfoxide [cytosol] + Phosphate [cytosol]
   Genes: (k79_113_31 and k79_50_43) or (k79_50_42 and k79_50_43)

108. L-Methionine R-oxide transport via ABC system (METSOX2abc)
   ATP [cytosol] + H2O [cytosol] + L-methionine-R-sulfoxide [extracellular space] → ADP [cytosol] + H+ [cytosol] + L-methionine-R-sulfoxide [cytosol] + Phosphate [cytosol]
   Genes: (k79_113_31 and k79_50_43) or (k79_50_42 and k79_50_43)

109. L methionine R oxide transport via ABC system (METSRabc)
   ATP [cytosol] + H2O [cytosol] + L methionine R oxide [extracellular space] → ADP [cytosol] + H+ [cytosol] + L methionine R oxide [cytosol] + Phosphate [cytosol]
   Genes: (k79_133_10 and k79_133_11 and k79_35_9) or (k79_50_42 and k79_50_43 and k79_50_44)

110. L methionine S oxide transport via ABC system (METSabc)
   ATP [cytosol] + H2O [cytosol] + L Methionine S oxide [extracellular space] → ADP [cytosol] + H+ [cytosol] + L Methionine S oxide [cytosol] + Phosphate [cytosol]
   Genes: (k79_133_10 and k79_133_11 and k79_35_9) or (k79_50_42 and k79_50_43 and k79_50_44)

111. L-methionine transport via ABC system (METabc)
   ATP [cytosol] + H2O [cytosol] + L-Methionine [extracellular space] → ADP [cytosol] + H+ [cytosol] + L-Methionine [cytosol] + Phosphate [cytosol]
   Genes: k79_113_30 or k79_133_10 or k79_138_31 or k79_35_9 or k79_4_6 or (k79_113_29 and k79_50_43) or (k79_113_30 and k79_113_31) or (k79_113_30 and k79_50_42) or (k79_113_29 and k79_113_30 and k79_113_31) or (k79_113_29 and k79_113_30 and k79_50_42) or (k79_113_29 and k79_113_31 and k79_50_43) or (k79_113_29 and k79_50_42 and k79_50_43) or (k79_133_10 and k79_133_11 and k79_35_9) or (k79_50_42 and k79_50_43 and k79_50_44)

112. Mannitol transport via PEP:Pyr PTS (MNLpts)
   D-Mannitol [extracellular space] + Phosphoenolpyruvate [cytosol] → D-Mannitol 1-phosphate [cytosol] + Pyruvate [cytosol]
   Genes: k79_140_21 and k79_140_22

113. Manganese transport via ABC system (MNabc), EC 3.6.3.35
   ATP [cytosol] + H2O [cytosol] + Manganese [extracellular space] → ADP [cytosol] + H+ [cytosol] + Manganese [cytosol] + Phosphate [cytosol]
   Genes: k79_6_8 or k79_88_12 or (k79_41_79 and k79_41_80) or (k79_41_80 and k79_41_83) or (k79_41_80 and k79_87_55)

114. Molybdate transport via ABC system (MOBDabc), EC 3.6.3.29
   ATP [cytosol] + H2O [cytosol] + Molybdate [extracellular space] → ADP [cytosol] + H+ [cytosol] + Molybdate [cytosol] + Phosphate [cytosol]
   Genes: k79_109_18 or k79_122_9 or k79_19_46 or k79_19_47 or k79_59_5 or (k79_109_18 and k79_19_46) or (k79_122_9 and k79_19_46) or (k79_122_9 and k79_19_47) or (k79_19_46 and k79_19_47) or (k79_109_18 and k79_19_46 and k79_19_47) or (k79_122_9 and k79_19_46 and k79_19_47)

115. Methanesulfonate transport via ABC system (MSO3abc)
   ATP [cytosol] + H2O [cytosol] + Methanesulfonate [extracellular space] → ADP [cytosol] + H+ [cytosol] + Methanesulfonate [cytosol] + Phosphate [cytosol]
   Genes: k79_28_40

116. NADH: quinone oxidoreductas, NQR-type (NADHNQR)
   4 H+ [cytosol] + Sodium [cytosol] + NADH [cytosol] + Ubiquinone-8 [cytosol] → 3 H+ [periplasm] + Sodium [periplasm] + NAD+ [cytosol] + Ubiquinol-8 [cytosol]
   Genes: k79_38_78 and k79_38_80

117. Potassium/sodium symport system (periplasm) (NAKt2pp)
   Potassium [periplasm] + Sodium [periplasm] → Potassium [cytosol] + Sodium [cytosol]
   Genes: k79_103_12

118. Potassium transport via uniport (facilitated diffusion) (Kt1)
   Potassium [extracellular space] ⇌ Potassium [cytosol]
   Genes: k79_122_18 or k79_131_29 or k79_49_3

119. Ammonium transport out via K+ antiport (NH4t4)
   Potassium [cytosol] + Ammonium [extracellular space] → Potassium [extracellular space] + Ammonium [cytosol]
   Genes: k79_145_26

120. Sodium proton antiporter (H:NA is 2) (NAt3_2)
   2 H+ [extracellular space] + Sodium [cytosol] → 2 H+ [cytosol] + Sodium [extracellular space]
   Genes: k79_38_37 or (k79_38_37 and k79_59_16)

121. Ammonia ireversible transport (periplasm) (NH4tpp_1)
   H+ [periplasm] + Ammonium [periplasm] → H+ [cytosol] + Ammonium [cytosol]
   Genes: k79_145_26

122. Nickel transport via ABC system (NIabc), EC 3.6.3.24
   ATP [cytosol] + H2O [cytosol] + Nickel [extracellular space] → ADP [cytosol] + H+ [cytosol] + Nickel [cytosol] + Phosphate [cytosol]
   Genes: k79_113_29 or k79_140_77 or (k79_140_75 and k79_87_41) or (k79_140_79 and k79_96_12)

123. OXAt_1
   Oxalate [extracellular space] ⇌ Oxalate [cytosol]

124. Phosphate transport via ABC system (PIabc), EC 3.6.3.27
   ATP [cytosol] + H2O [cytosol] + Phosphate [extracellular space] → ADP [cytosol] + H+ [cytosol] + 2 Phosphate [cytosol]
   Genes: k79_9_10 or k79_9_11 or k79_9_12 or k79_9_13 or (k79_9_10 and k79_9_11) or (k79_9_10 and k79_9_11 and k79_9_12) or (k79_9_10 and k79_9_11 and k79_9_12 and k79_9_13)

125. Phosphate transport in/out via three Na+ symporter (PIt7)
   3 Sodium [extracellular space] + Phosphate [extracellular space] → 3 Sodium [cytosol] + Phosphate [cytosol]
   Genes: k79_20_30

126. Propanoyl phosphate transport (transport mechanism unknown - evidence from biolog data) (PPAP_Et)
   Propanoyl phosphate [extracellular space] ⇌ Propanoyl phosphate [cytosol]

127. Diphosphate transport in via ABC system (PPIabc)
   ATP [cytosol] + H2O [cytosol] + Diphosphate [extracellular space] → ADP [cytosol] + H+ [cytosol] + Phosphate [cytosol] + Diphosphate [cytosol]
   Genes: k79_9_10 and k79_9_11 and k79_9_12 and k79_9_13

128. Tripeptide Opp3 transport (PROHISGLUtr)
   ATP [cytosol] + H2O [cytosol] + Proline-histidine-glutamine tripeptide [extracellular space] → ADP [cytosol] + H+ [cytosol] + Phosphate [cytosol] + Proline-histidine-glutamine tripeptide [cytosol]
   Genes: k79_87_41 and k79_87_43 and k79_96_11 and k79_96_8 and k79_96_9

129. L-proline transport via ABC system (PROabc)
   ATP [cytosol] + H2O [cytosol] + L-Proline [extracellular space] → ADP [cytosol] + H+ [cytosol] + Phosphate [cytosol] + L-Proline [cytosol]
   Genes: k79_133_10 or k79_138_31 or k79_1_51 or k79_35_9 or k79_4_6 or k79_50_44 or k79_88_39 or (k79_113_30 and k79_41_80)

130. Putrescine transport via ABC system (PTRCabc), EC 3.6.3.31
   ATP [cytosol] + H2O [cytosol] + Putrescine [extracellular space] → ADP [cytosol] + H+ [cytosol] + Phosphate [cytosol] + Putrescine [cytosol]
   Genes: k79_69_11 or k79_88_85 or (k79_69_10 and k79_69_11) or (k79_69_10 and k79_69_11 and k79_69_8 and k79_69_9)

131. Riboflavin transport in via proton symport (RIBFLVt2)
   H+ [extracellular space] + Riboflavin C17H20N4O6 [extracellular space] → H+ [cytosol] + Riboflavin C17H20N4O6 [cytosol]
   Genes: k79_87_58 and k79_87_59 and k79_87_60

132. L-Rhamnose transport (transport mechanism unknown - evidence from biolog data) (RMN_Et)
   L-Rhamnose [extracellular space] ⇌ L-Rhamnose [cytosol]

133. L-rhamnose transport (ATP-dependent) (RMNabc)
   ATP [cytosol] + H2O [cytosol] + L-Rhamnose [extracellular space] → ADP [cytosol] + H+ [cytosol] + Phosphate [cytosol] + L-Rhamnose [cytosol]
   Genes: k79_140_78 and k79_140_79 and k79_87_41

134. Salicin transport via PEP:Pyr PTS (SALCpts)
   Phosphoenolpyruvate [cytosol] + Salicin [extracellular space] → Pyruvate [cytosol] + Salicin 6-phosphate [cytosol]
   Genes: (k79_140_20 and k79_140_22) or (k79_140_21 and k79_140_22) or (k79_140_21 and k79_140_22 and k79_88_96)

135. Tripeptide transport (SERGLUGLNtr)
   ATP [cytosol] + H2O [cytosol] + Serine-glutamine-glycine tripeptide [extracellular space] → ADP [cytosol] + H+ [cytosol] + Phosphate [cytosol] + Serine-glutamine-glycine tripeptide [cytosol]
   Genes: k79_87_41 and k79_87_43 and k79_96_11 and k79_96_8 and k79_96_9

136. L-serine transport via ABC system (periplasm) (SERabcpp)
   ATP [cytosol] + H2O [cytosol] + L-Serine [periplasm] → ADP [cytosol] + H+ [cytosol] + Phosphate [cytosol] + L-Serine [cytosol]
   Genes: k79_50_31

137. Siderophore Mediated Iron Acquisition: Staphyloferrin A transport via ABC (SMIA1abc)
   ATP [cytosol] + H2O [cytosol] + Iron bound extracellular staphyloferrin B [extracellular space] → ADP [cytosol] + Fe2+ [cytosol] + H+ [cytosol] + Phosphate [cytosol] + Staphyloferrin B [cytosol]
   Genes: k79_70_21 and k79_70_22 and k79_70_24

138. STFRNBt
   Staphyloferrin B [cytosol] → Staphyloferrin B [extracellular space]

139. Siderophore Mediated Iron Acquisition: Staphyloferrin B transport via ABC (SMIA2abc)
   ATP [cytosol] + H2O [cytosol] + Iron bound extracellular staphyloferrin A [extracellular space] → ADP [cytosol] + Fe2+ [cytosol] + H+ [cytosol] + Phosphate [cytosol] + Staphyloferrin A [cytosol]
   Genes: k79_70_21 and k79_70_22 and k79_70_23

140. Siderophore Mediated Iron Acquisition: Staphyloferrin A export (SMIA1Eabc)
   ATP [cytosol] + H2O [cytosol] + Staphyloferrin A [cytosol] → ADP [cytosol] + H+ [cytosol] + Phosphate [cytosol] + Staphyloferrin A [extracellular space]
   Genes: k79_70_21 and k79_70_22 and k79_70_24

141. Sulfate transport in via proton symport (SO4t2)
   H+ [extracellular space] + Sulfate [extracellular space] → H+ [cytosol] + Sulfate [cytosol]
   Genes: k79_50_33

142. Spermidine transport via ABC system (SPMDabc), EC 3.6.3.31
   ATP [cytosol] + H2O [cytosol] + Spermidine [extracellular space] → ADP [cytosol] + H+ [cytosol] + Phosphate [cytosol] + Spermidine [cytosol]
   Genes: k79_69_11 or k79_69_9 or (k79_69_10 and k79_69_11) or (k79_69_10 and k79_69_11 and k79_69_8 and k79_69_9)

143. Sucrose ABC transporter (periplasm) (SUCRabcpp_syn)
   ATP [cytosol] + H2O [cytosol] + Sucrose [periplasm] → ADP [cytosol] + H+ [cytosol] + Phosphate [cytosol] + Sucrose [cytosol]
   Genes: k79_2_33 and k79_4_3 and k79_89_20

144. Sucrose transport via PEP:Pyr PTS (SUCpts)
   Phosphoenolpyruvate [cytosol] + Sucrose [extracellular space] → Pyruvate [cytosol] + Sucrose 6-phosphate [cytosol]
   Genes: k79_142_23 or (k79_140_21 and k79_140_22) or (k79_113_46 and k79_140_21 and k79_140_22) or (k79_140_21 and k79_140_22 and k79_142_23) or (k79_140_21 and k79_140_22 and k79_88_96)

145. Sulfate transport via ABC system (SULabc), EC 3.6.3.25
   ATP [cytosol] + H2O [cytosol] + Sulfate [extracellular space] → ADP [cytosol] + H+ [cytosol] + Phosphate [cytosol] + Sulfate [cytosol]
   Genes: k79_122_9 or k79_138_49 or k79_19_46 or k79_19_47 or k79_28_40 or k79_88_39 or (k79_122_9 and k79_19_46) or (k79_122_9 and k79_19_47) or (k79_19_46 and k79_19_47) or (k79_41_24 and k79_89_21) or (k79_122_9 and k79_19_46 and k79_19_47)

146. Sulfur diffusion (St)
   Sulfur [extracellular space] ⇌ Sulfur [cytosol]
   Genes: none (spontaneous)

147. Tartrate/succinate antiporter (TARTRt7)
   Succinate [cytosol] + L-tartrate [extracellular space] ⇌ Succinate [extracellular space] + L-tartrate [cytosol]

148. Taurine transport via ABC system (TAURabc), EC 3.6.3.36
   ATP [cytosol] + H2O [cytosol] + Taurine [extracellular space] → ADP [cytosol] + H+ [cytosol] + Phosphate [cytosol] + Taurine [cytosol]
   Genes: k79_28_40 or k79_76_19 or k79_76_20 or k79_88_39 or (k79_76_20 and k79_88_39)

149. Thymidine transport in via proton symport (THMDt2)
   H+ [extracellular space] + Thymidine [extracellular space] → H+ [cytosol] + Thymidine [cytosol]
   Genes: k79_138_54

150. Thiamine transport via ABC system (THMabc)
   ATP [cytosol] + H2O [cytosol] + Thiamin [extracellular space] → ADP [cytosol] + H+ [cytosol] + Phosphate [cytosol] + Thiamin [cytosol]
   Genes: k79_69_2 or (k79_69_1 and k79_69_2)

151. Trehalose  transport via ABC system (TREabc)
   ATP [cytosol] + H2O [cytosol] + Trehalose [extracellular space] → ADP [cytosol] + H+ [cytosol] + Phosphate [cytosol] + Trehalose [cytosol]
   Genes: k79_31_2 or (k79_142_34 and k79_4_3)

152. Trehalose transport via PEP:Pyr PTS (TREpts), EC 2.7.1.69
   Phosphoenolpyruvate [cytosol] + Trehalose [extracellular space] → Pyruvate [cytosol] + Alpha,alpha'-Trehalose 6-phosphate [cytosol]
   Genes: (k79_138_90 and k79_140_19) or (k79_140_21 and k79_140_22 and k79_142_23) or (k79_140_21 and k79_140_22 and k79_70_8)

153. Thiosulfate transport via ABC system (TSULabc), EC 3.6.3.25
   ATP [cytosol] + H2O [cytosol] + Thiosulfate [extracellular space] → ADP [cytosol] + H+ [cytosol] + Phosphate [cytosol] + Thiosulfate [cytosol]
   Genes: k79_122_9 or k79_19_46 or k79_19_47 or k79_88_39 or (k79_122_9 and k79_19_46) or (k79_122_9 and k79_19_47) or (k79_19_46 and k79_19_47) or (k79_122_9 and k79_19_46 and k79_19_47)

154. Urate permease (URATEt_1)
   H+ [extracellular space] + Urate [extracellular space] → H+ [cytosol] + Urate [cytosol]
   Genes: k79_1_6

155. Uracil transport in via proton symport (URAt2)
   H+ [extracellular space] + Uracil [extracellular space] → H+ [cytosol] + Uracil [cytosol]
   Genes: k79_1_6 or k79_28_6

156. L-valine transport via ABC system (VALabc)
   ATP [cytosol] + H2O [cytosol] + L-Valine [extracellular space] → ADP [cytosol] + H+ [cytosol] + Phosphate [cytosol] + L-Valine [cytosol]
   Genes: k79_133_10 or k79_138_31 or k79_35_9 or k79_4_6 or (k79_113_18 and k79_76_26)

157. L valine reversible transport via proton symport (VALt2r)
   H+ [extracellular space] + L-Valine [extracellular space] → H+ [cytosol] + L-Valine [cytosol]
   Genes: k79_138_82

158. Xanthine transport in via proton symport (XANt2)
   H+ [extracellular space] + Xanthine [extracellular space] → H+ [cytosol] + Xanthine [cytosol]
   Genes: k79_1_6

159. Xylotriose ABC transport (XYL3abc)
   ATP [cytosol] + H2O [cytosol] + Xylotriose [extracellular space] → ADP [cytosol] + H+ [cytosol] + Phosphate [cytosol] + Xylotriose [cytosol]
   Genes: k79_85_35 and k79_87_41

160. Oligo-xylan ABC transport (XYLANabc)
   ATP [cytosol] + H2O [cytosol] + Xylan (4 backbone units, 1 glcur side chain) [extracellular space] → ADP [cytosol] + H+ [cytosol] + Phosphate [cytosol] + Xylan (4 backbone units, 1 glcur side chain) [cytosol]
   Genes: (k79_85_35 and k79_87_41) or (k79_140_76 and k79_140_77 and k79_140_78 and k79_140_79)

161. Xylobiose ABC transport (XYLBabc)
   ATP [cytosol] + H2O [cytosol] + Xylobiose [extracellular space] → ADP [cytosol] + H+ [cytosol] + Phosphate [cytosol] + Xylobiose [cytosol]
   Genes: k79_85_35 and k79_87_41

162. D-xylose transport via ABC system (XYLabc)
   ATP [cytosol] + H2O [cytosol] + D-Xylose [extracellular space] → ADP [cytosol] + H+ [cytosol] + Phosphate [cytosol] + D-Xylose [cytosol]
   Genes: k79_30_34 or (k79_85_35 and k79_87_41) or (k79_140_76 and k79_140_77 and k79_140_78 and k79_140_79)

163. D-xylose transport in via proton symport (XYLt2)
   H+ [extracellular space] + D-Xylose [extracellular space] → H+ [cytosol] + D-Xylose [cytosol]
   Genes: k79_88_42

164. Zinc transport via ABC system (ZNabc), EC 3.6.3.5
   ATP [cytosol] + H2O [cytosol] + Zinc [extracellular space] → ADP [cytosol] + H+ [cytosol] + Phosphate [cytosol] + Zinc [cytosol]
   Genes: k79_140_77 or k79_145_21 or k79_41_80 or k79_88_66 or (k79_41_56 and k79_41_83) or (k79_41_79 and k79_41_80) or (k79_41_80 and k79_41_83)

165. Facilitated diffusion (r0963)
   Folate [extracellular space] → Folate [cytosol]
   Genes: k79_87_58 and k79_87_59 and k79_87_60

166. Acetoin transport via ABC system (ACTNabc)
   R Acetoin [extracellular space] + ATP [cytosol] + H2O [cytosol] → R Acetoin [cytosol] + ADP [cytosol] + H+ [cytosol] + Phosphate [cytosol]
   Genes: k79_138_76 or (k79_20_19 and k79_20_20 and k79_76_26)

167. Acetoin efflux  via ABC system (ACTNabc1)
   R Acetoin [cytosol] + ATP [cytosol] + H2O [cytosol] → R Acetoin [extracellular space] + ADP [cytosol] + H+ [cytosol] + Phosphate [cytosol]
   Genes: k79_20_19 and k79_20_20 and k79_76_26

168. Choline transport via ABC system (CHLabc)
   ATP [cytosol] + Choline [extracellular space] + H2O [cytosol] → ADP [cytosol] + Choline [cytosol] + H+ [cytosol] + Phosphate [cytosol]
   Genes: k79_20_23 or k79_28_40 or k79_87_60 or k79_88_39 or (k79_67_2 and k79_88_39)

169. T00114b (CHLabc_rev)
   ATP [cytosol] + Choline [cytosol] + H2O [cytosol] → ADP [cytosol] + Choline [extracellular space] + H+ [cytosol] + Phosphate [cytosol]

170. Cobalt (Co+2) transport via diffusion (extracellular to cytoplasm) (COBALTt5)
   Co2+ [cytosol] ⇌ Co2+ [extracellular space]
   Genes: k79_138_40 or k79_19_80 or k79_38_102

171. Cobalt transport via ABC system (COabc)
   ATP [cytosol] + Co2+ [extracellular space] + H2O [cytosol] → ADP [cytosol] + Co2+ [cytosol] + H+ [cytosol] + Phosphate [cytosol]
   Genes: k79_140_77 or k79_69_2 or k79_87_59 or k79_87_60 or (k79_87_58 and k79_87_59 and k79_87_60)

172. Copper transport via ABC system (Cuabc), EC 3.6.3.4
   ATP [cytosol] + Copper [extracellular space] + H2O [cytosol] → ADP [cytosol] + Copper [cytosol] + H+ [cytosol] + Phosphate [cytosol]
   Genes: k79_88_82

173. Copper export via ATPase (Cut1), EC 3.6.3.4
   ATP [cytosol] + Copper [cytosol] + H2O [cytosol] → ADP [cytosol] + Copper [extracellular space] + H+ [cytosol] + Phosphate [cytosol]
   Genes: k79_88_82

174. D-methionine transport via ABC system (METDabc)
   ATP [cytosol] + H2O [cytosol] + D-Methionine [extracellular space] → ADP [cytosol] + H+ [cytosol] + D-Methionine [cytosol] + Phosphate [cytosol]
   Genes: (k79_113_29 and k79_50_43) or (k79_113_29 and k79_113_30 and k79_113_31) or (k79_113_29 and k79_113_30 and k79_50_42) or (k79_133_10 and k79_133_11 and k79_35_9) or (k79_50_42 and k79_50_43 and k79_50_44)

175. Methionine antiporter (METte)
   H+ [extracellular space] + D-Methionine [cytosol] → H+ [cytosol] + D-Methionine [extracellular space]
   Genes: k79_56_43

176. Magnesium transport via ABC system (MG2abc), EC 3.6.3.2
   ATP [cytosol] + H2O [cytosol] + Magnesium [extracellular space] → ADP [cytosol] + H+ [cytosol] + Magnesium [cytosol] + Phosphate [cytosol]
   Genes: k79_38_102

177. Magnesium transport in/out via permease (no H+) (MGt5)
   Magnesium [cytosol] ⇌ Magnesium [extracellular space]
   Genes: k79_138_4 or k79_138_40 or k79_19_80 or k79_38_102 or k79_6_3

178. D-ribose transport via ABC system (RIBabc), EC 3.6.3.17
   ATP [cytosol] + H2O [cytosol] + D-Ribose [extracellular space] → ADP [cytosol] + H+ [cytosol] + Phosphate [cytosol] + D-Ribose [cytosol]
   Genes: k79_30_34 or k79_50_31 or (k79_142_33 and k79_88_43) or (k79_142_34 and k79_4_3) or (k79_142_32 and k79_142_33 and k79_142_34 and k79_4_3)

179. D ribose transport out via ABC system (RIBabc1)
   ATP [cytosol] + H2O [cytosol] + D-Ribose [cytosol] → ADP [cytosol] + H+ [cytosol] + Phosphate [cytosol] + D-Ribose [extracellular space]
   Genes: k79_30_34